Cardiolipin Biosynthesis CL(18:1(9Z)/20:2(11Z,14Z)/18:4(6Z,9Z,12Z,15Z)/18:0) (SMP0215228)

Organism: Homo sapiens
Category: Metabolite Pathway / Metabolic

Reactions among these elements:
1. Dihydroxyacetone phosphate + NADH => Glycerol 3-phosphate + NAD; catalyst: Glycerol-3-phosphate dehydrogenase [NAD(+)], cytoplasmic (GPD1)
2. Oleoyl-CoA + Glycerol 3-phosphate => Coenzyme A + LysoPA(18:1(9Z)/0:0); catalyst: Glycerol-3-phosphate acyltransferase (GPAM), glycerol-3-phosphate acyltransferase
3. LysoPA(18:1(9Z)/0:0) + Eicosadienoyl-CoA => Coenzyme A + PA(18:1(9Z)/20:2(11Z,14Z)); catalyst: 1-Acyl-sn-glycerol-3-phosphate acyltransferase epsilon

Proteins:
Glycerol-3-phosphate dehydrogenase [NAD(+)], cytoplasmic (GPD1, P21695); 1-Acyl-sn-glycerol-3-phosphate acyltransferase epsilon (AGPAT5, Q9NUQ2); Phosphatidate cytidylyltransferase 2 (CDS2, O95674); CDP-diacylglycerol--glycerol-3-phosphate 3-phosphatidyltransferase, mitochondrial (PGS1, Q32NB8); Phosphatidylglycerophosphatase and protein-tyrosine phosphatase 1 (PTPMT1, Q8WUK0); Cardiolipin synthase (CRLS1, Q9UJA2); Glycerol-3-phosphate acyltransferase

Genes in the diagram:
GPAM

Metabolites:
Coenzyme A; Cytidine monophosphate; Cytidine triphosphate; Dihydroxyacetone phosphate; Eicosadienoyl-CoA; Glycerol 3-phosphate; Hydrogen Ion; LysoPA(18:1(9Z)/0:0); NAD; NADH; Oleoyl-CoA; PA(18:1(9Z)/20:2(11Z,14Z)); PG(16:0/16:0); Phosphate; Pyrophosphate; Water

Description:
Cardiolipin (CL) is an important component of the inner mitochondrial membrane where it constitutes about 20% of the total lipid composition. It is essential for the optimal function of numerous enzymes that are involved in mitochondrial energy metabolism (Wikipedia). Cardiolipin biosynthesis occurs mainly in the mitochondria, but there also exists an alternative synthesis route for CDP-diacylglycerol that takes place in the endoplasmic reticulum. This second route may supplement this pathway. All membrane-localized enzymes are coloured dark green in the image. First, dihydroxyacetone phosphate (or glycerone phosphate) from glycolysis is used by the cytosolic enzyme glycerol-3-phosphate dehydrogenase [NAD(+)] to synthesize sn-glycerol 3-phosphate. Second, the mitochondrial outer membrane enzyme glycerol-3-phosphate acyltransferase esterifies an acyl-group to the sn-1 position of sn-glycerol 3-phosphate to form 1-acyl-sn-glycerol 3-phosphate (lysophosphatidic acid or LPA). Third, the enzyme 1-acyl-sn-glycerol-3-phosphate acyltransferase converts LPA into phosphatidic acid (PA or 1,2-diacyl-sn-glycerol 3-phosphate) by esterifying an acyl-group to the sn-2 position of the glycerol backbone. PA is then transferred to the inner mitochondrial membrane to continue cardiolipin synthesis. Fourth, magnesium-dependent phosphatidate cytidylyltransferase catalyzes the conversion of PA into CDP-diacylglycerol. Fifth, CDP-diacylglycerol--glycerol-3-phosphate 3-phosphatidyltransferase synthesizes phosphatidylglycerophosphate (PGP). Sixth, phosphatidylglycerophosphatase and protein-tyrosine phosphatase dephosphorylates PGP to form phosphatidylglycerol (PG). Last, cardiolipin synthase catalyzes the synthesis of cardiolipin by transferring a phosphatidyl group from a second CDP-diacylglycerol to PG. It requires a divalent metal cation cofactor.

References:
PMID 16678169, PMID 21173190, PMID 22409430, PMID 18238778, PMID 16460752, PMID 24549054, PMID 7772607, PMID 14702039, PMID 17974005